phosphopantothenate biosynthesis I in an organism or community that the file does not name
Subsystem of akk_GCF_026072915.1 (Zhangjyfree/fast-mic-manuscript), a genome-scale metabolic model of an organism or community that the file does not name. It holds 7 reactions and 4 genes.

1. 2-dehydropantoate formaldehyde-lyase (3-methyl-2-oxobutanoate-forming) (rxn00905_c0), EC 2.1.2.11
   Formaldehyde + 3-Methyl-2-oxobutanoate -> 2-Dehydropantoate  (cytosol)
   Genes: NZ_AP025943_1_1667
   KEGG R01216; MetaNetX MNXR94792

2. 5,10-Methylenetetrahydrofolate:3-methyl-2-oxobutanoate hydroxymethyltransferase (rxn00912_c0), EC 2.1.2.11
   H2O + 5-10-Methylenetetrahydrofolate + 3-Methyl-2-oxobutanoate <-> Tetrahydrofolate + 2-Dehydropantoate  (cytosol)
   Genes: NZ_AP025943_1_1667
   KEGG R01226; MetaNetX MNXR101702

3. (R)-Pantoate:NADP+ 2-oxidoreductase (rxn01790_c0), EC 1.1.1.169
   NADP + Pantoate <-> H+ + NADPH + 2-Dehydropantoate  (cytosol)
   Genes: NZ_AP025943_1_2017
   KEGG R02472; MetaNetX MNXR97779

4. (R)-Pantoate:beta-alanine ligase (AMP-forming) (rxn01791_c0), EC 6.3.2.1
   ATP + beta-Alanine + Pantoate -> PPi + 2 H+ + AMP + PAN  (cytosol)
   Genes: NZ_AP025943_1_1473
   KEGG R02473; MetaNetX MNXR102345

5. ATP:pantothenate 4'-phosphotransferase (rxn12510_c0), EC 2.7.1.33
   ATP + PAN -> H+ + ADP + 4-phosphopantothenate  (cytosol)
   Genes: NZ_AP025943_1_1162
   KEGG R03018; MetaNetX MNXR103050

6. ATP:pantothenate 4'-phosphotransferase (rxn02128_c0), EC 2.7.1.33
   ATP + Pantetheine -> H+ + ADP + Phosphopantetheine  (cytosol)
   Genes: NZ_AP025943_1_1162
   KEGG R02971; MetaNetX MNXR95885

7. ATP:pantothenate 4'-phosphotransferase (rxn03047_c0), EC 2.7.1.33
   ATP + N-Pantothenoylcysteine -> H+ + ADP + (R)-4'-Phosphopantothenoyl-L-cysteine  (cytosol)
   Genes: NZ_AP025943_1_1162
   KEGG R04391; MetaNetX MNXR95866

Genes: NZ_AP025943_1_1667, NZ_AP025943_1_2017, NZ_AP025943_1_1473, NZ_AP025943_1_1162